ecModel (SysBioChalmers/EnzymeConstrained_humanModels): Phenylalanine, tyrosine and tryptophan biosynthesis (part 3 of 6)
Organism: Homo sapiens
1163 reactions and 213 genes.

423. (No17)
   2.8935e-08 prot_Q9Y2Q3 [extracellular] + pmet_HMR_6820 [cytosol] => adrenochrome [cytosol] + GSH [cytosol]
   Genes: GSTK1

424. (No18)
   2.8935e-08 prot_P28161 [extracellular] + pmet_HMR_6820 [cytosol] => adrenochrome [cytosol] + GSH [cytosol]
   Genes: GSTM2

425. (No19)
   2.8935e-08 prot_P08263 [extracellular] + pmet_HMR_6820 [cytosol] => adrenochrome [cytosol] + GSH [cytosol]
   Genes: GSTA1

426. (No20)
   2.8935e-08 prot_P09210 [extracellular] + pmet_HMR_6820 [cytosol] => adrenochrome [cytosol] + GSH [cytosol]
   Genes: GSTA2

427. (reversible) (No2)
   2.0276e-07 prot_Q9H4Y5 [extracellular] + pmet_HMR_6820_REV [cytosol] => 5-S-glutathionyl-adrenochrome hydroquinone [cytosol]
   Genes: GSTO2

428. (reversible) (No3)
   2.0276e-07 prot_P09211 [extracellular] + pmet_HMR_6820_REV [cytosol] => 5-S-glutathionyl-adrenochrome hydroquinone [cytosol]
   Genes: GSTP1

429. (reversible) (No4)
   2.0276e-07 prot_Q99735 [extracellular] + pmet_HMR_6820_REV [cytosol] => 5-S-glutathionyl-adrenochrome hydroquinone [cytosol]
   Genes: MGST2

430. (reversible) (No5)
   2.0276e-07 prot_O43708 [extracellular] + pmet_HMR_6820_REV [cytosol] => 5-S-glutathionyl-adrenochrome hydroquinone [cytosol]
   Genes: GSTZ1

431. (reversible) (No6)
   2.0276e-07 prot_P0CG30 [extracellular] + pmet_HMR_6820_REV [cytosol] => 5-S-glutathionyl-adrenochrome hydroquinone [cytosol]
   Genes: GSTT2B

432. (reversible) (No7)
   2.0276e-07 prot_P09488 [extracellular] + pmet_HMR_6820_REV [cytosol] => 5-S-glutathionyl-adrenochrome hydroquinone [cytosol]
   Genes: GSTM1

433. (reversible) (No8)
   2.0276e-07 prot_P46439 [extracellular] + pmet_HMR_6820_REV [cytosol] => 5-S-glutathionyl-adrenochrome hydroquinone [cytosol]
   Genes: GSTM5

434. (reversible) (No9)
   2.0276e-07 prot_P21266 [extracellular] + pmet_HMR_6820_REV [cytosol] => 5-S-glutathionyl-adrenochrome hydroquinone [cytosol]
   Genes: GSTM3

435. (reversible) (No10)
   2.0276e-07 prot_O14880 [extracellular] + pmet_HMR_6820_REV [cytosol] => 5-S-glutathionyl-adrenochrome hydroquinone [cytosol]
   Genes: MGST3

436. (reversible) (No11)
   2.0276e-07 prot_P78417 [extracellular] + pmet_HMR_6820_REV [cytosol] => 5-S-glutathionyl-adrenochrome hydroquinone [cytosol]
   Genes: GSTO1

437. (reversible) (No12)
   2.0276e-07 prot_O60760 [extracellular] + pmet_HMR_6820_REV [cytosol] => 5-S-glutathionyl-adrenochrome hydroquinone [cytosol]
   Genes: HPGDS

438. (reversible) (No13)
   2.0276e-07 prot_Q03013 [extracellular] + pmet_HMR_6820_REV [cytosol] => 5-S-glutathionyl-adrenochrome hydroquinone [cytosol]
   Genes: GSTM4

439. (reversible) (No14)
   2.0276e-07 prot_O15217 [extracellular] + pmet_HMR_6820_REV [cytosol] => 5-S-glutathionyl-adrenochrome hydroquinone [cytosol]
   Genes: GSTA4

440. (reversible) (No15)
   2.0276e-07 prot_Q16772 [extracellular] + pmet_HMR_6820_REV [cytosol] => 5-S-glutathionyl-adrenochrome hydroquinone [cytosol]
   Genes: GSTA3

441. (reversible) (No16)
   2.0276e-07 prot_Q7RTV2 [extracellular] + pmet_HMR_6820_REV [cytosol] => 5-S-glutathionyl-adrenochrome hydroquinone [cytosol]
   Genes: GSTA5

442. (reversible) (No17)
   2.0276e-07 prot_Q9Y2Q3 [extracellular] + pmet_HMR_6820_REV [cytosol] => 5-S-glutathionyl-adrenochrome hydroquinone [cytosol]
   Genes: GSTK1

443. (reversible) (No18)
   2.0276e-07 prot_P28161 [extracellular] + pmet_HMR_6820_REV [cytosol] => 5-S-glutathionyl-adrenochrome hydroquinone [cytosol]
   Genes: GSTM2

444. (reversible) (No19)
   2.0276e-07 prot_P08263 [extracellular] + pmet_HMR_6820_REV [cytosol] => 5-S-glutathionyl-adrenochrome hydroquinone [cytosol]
   Genes: GSTA1

445. (reversible) (No20)
   2.0276e-07 prot_P09210 [extracellular] + pmet_HMR_6820_REV [cytosol] => 5-S-glutathionyl-adrenochrome hydroquinone [cytosol]
   Genes: GSTA2

446. (No2)
   2.8935e-08 prot_Q9H4Y5 [extracellular] + pmet_HMR_6815 [cytosol] => dopaminochrome [cytosol] + GSH [cytosol]
   Genes: GSTO2

447. (No3)
   2.8935e-08 prot_P09211 [extracellular] + pmet_HMR_6815 [cytosol] => dopaminochrome [cytosol] + GSH [cytosol]
   Genes: GSTP1

448. (No4)
   2.8935e-08 prot_Q99735 [extracellular] + pmet_HMR_6815 [cytosol] => dopaminochrome [cytosol] + GSH [cytosol]
   Genes: MGST2

449. (No5)
   2.8935e-08 prot_O43708 [extracellular] + pmet_HMR_6815 [cytosol] => dopaminochrome [cytosol] + GSH [cytosol]
   Genes: GSTZ1

450. (No6)
   2.8935e-08 prot_P0CG30 [extracellular] + pmet_HMR_6815 [cytosol] => dopaminochrome [cytosol] + GSH [cytosol]
   Genes: GSTT2B

451. (No7)
   2.8935e-08 prot_P09488 [extracellular] + pmet_HMR_6815 [cytosol] => dopaminochrome [cytosol] + GSH [cytosol]
   Genes: GSTM1

452. (No8)
   2.8935e-08 prot_P46439 [extracellular] + pmet_HMR_6815 [cytosol] => dopaminochrome [cytosol] + GSH [cytosol]
   Genes: GSTM5

453. (No9)
   2.8935e-08 prot_P21266 [extracellular] + pmet_HMR_6815 [cytosol] => dopaminochrome [cytosol] + GSH [cytosol]
   Genes: GSTM3

454. (No10)
   2.8935e-08 prot_O14880 [extracellular] + pmet_HMR_6815 [cytosol] => dopaminochrome [cytosol] + GSH [cytosol]
   Genes: MGST3

455. (No11)
   2.8935e-08 prot_P78417 [extracellular] + pmet_HMR_6815 [cytosol] => dopaminochrome [cytosol] + GSH [cytosol]
   Genes: GSTO1

456. (No12)
   2.8935e-08 prot_O60760 [extracellular] + pmet_HMR_6815 [cytosol] => dopaminochrome [cytosol] + GSH [cytosol]
   Genes: HPGDS

457. (No13)
   2.8935e-08 prot_Q03013 [extracellular] + pmet_HMR_6815 [cytosol] => dopaminochrome [cytosol] + GSH [cytosol]
   Genes: GSTM4

458. (No14)
   2.8935e-08 prot_O15217 [extracellular] + pmet_HMR_6815 [cytosol] => dopaminochrome [cytosol] + GSH [cytosol]
   Genes: GSTA4

459. (No15)
   2.8935e-08 prot_Q16772 [extracellular] + pmet_HMR_6815 [cytosol] => dopaminochrome [cytosol] + GSH [cytosol]
   Genes: GSTA3

460. (No16)
   2.8935e-08 prot_Q7RTV2 [extracellular] + pmet_HMR_6815 [cytosol] => dopaminochrome [cytosol] + GSH [cytosol]
   Genes: GSTA5

461. (No17)
   2.8935e-08 prot_Q9Y2Q3 [extracellular] + pmet_HMR_6815 [cytosol] => dopaminochrome [cytosol] + GSH [cytosol]
   Genes: GSTK1

462. (No18)
   2.8935e-08 prot_P28161 [extracellular] + pmet_HMR_6815 [cytosol] => dopaminochrome [cytosol] + GSH [cytosol]
   Genes: GSTM2

463. (No19)
   2.8935e-08 prot_P08263 [extracellular] + pmet_HMR_6815 [cytosol] => dopaminochrome [cytosol] + GSH [cytosol]
   Genes: GSTA1

464. (No20)
   2.8935e-08 prot_P09210 [extracellular] + pmet_HMR_6815 [cytosol] => dopaminochrome [cytosol] + GSH [cytosol]
   Genes: GSTA2

465. (reversible) (No2)
   2.0276e-07 prot_Q9H4Y5 [extracellular] + pmet_HMR_6815_REV [cytosol] => 5-S-glutathionyl-aminochrome reduced [cytosol]
   Genes: GSTO2

466. (reversible) (No3)
   2.0276e-07 prot_P09211 [extracellular] + pmet_HMR_6815_REV [cytosol] => 5-S-glutathionyl-aminochrome reduced [cytosol]
   Genes: GSTP1

467. (reversible) (No4)
   2.0276e-07 prot_Q99735 [extracellular] + pmet_HMR_6815_REV [cytosol] => 5-S-glutathionyl-aminochrome reduced [cytosol]
   Genes: MGST2

468. (reversible) (No5)
   2.0276e-07 prot_O43708 [extracellular] + pmet_HMR_6815_REV [cytosol] => 5-S-glutathionyl-aminochrome reduced [cytosol]
   Genes: GSTZ1

469. (reversible) (No6)
   2.0276e-07 prot_P0CG30 [extracellular] + pmet_HMR_6815_REV [cytosol] => 5-S-glutathionyl-aminochrome reduced [cytosol]
   Genes: GSTT2B

470. (reversible) (No7)
   2.0276e-07 prot_P09488 [extracellular] + pmet_HMR_6815_REV [cytosol] => 5-S-glutathionyl-aminochrome reduced [cytosol]
   Genes: GSTM1

471. (reversible) (No8)
   2.0276e-07 prot_P46439 [extracellular] + pmet_HMR_6815_REV [cytosol] => 5-S-glutathionyl-aminochrome reduced [cytosol]
   Genes: GSTM5

472. (reversible) (No9)
   2.0276e-07 prot_P21266 [extracellular] + pmet_HMR_6815_REV [cytosol] => 5-S-glutathionyl-aminochrome reduced [cytosol]
   Genes: GSTM3

473. (reversible) (No10)
   2.0276e-07 prot_O14880 [extracellular] + pmet_HMR_6815_REV [cytosol] => 5-S-glutathionyl-aminochrome reduced [cytosol]
   Genes: MGST3

474. (reversible) (No11)
   2.0276e-07 prot_P78417 [extracellular] + pmet_HMR_6815_REV [cytosol] => 5-S-glutathionyl-aminochrome reduced [cytosol]
   Genes: GSTO1

475. (reversible) (No12)
   2.0276e-07 prot_O60760 [extracellular] + pmet_HMR_6815_REV [cytosol] => 5-S-glutathionyl-aminochrome reduced [cytosol]
   Genes: HPGDS

476. (reversible) (No13)
   2.0276e-07 prot_Q03013 [extracellular] + pmet_HMR_6815_REV [cytosol] => 5-S-glutathionyl-aminochrome reduced [cytosol]
   Genes: GSTM4

477. (reversible) (No14)
   2.0276e-07 prot_O15217 [extracellular] + pmet_HMR_6815_REV [cytosol] => 5-S-glutathionyl-aminochrome reduced [cytosol]
   Genes: GSTA4

478. (reversible) (No15)
   2.0276e-07 prot_Q16772 [extracellular] + pmet_HMR_6815_REV [cytosol] => 5-S-glutathionyl-aminochrome reduced [cytosol]
   Genes: GSTA3

479. (reversible) (No16)
   2.0276e-07 prot_Q7RTV2 [extracellular] + pmet_HMR_6815_REV [cytosol] => 5-S-glutathionyl-aminochrome reduced [cytosol]
   Genes: GSTA5

480. (reversible) (No17)
   2.0276e-07 prot_Q9Y2Q3 [extracellular] + pmet_HMR_6815_REV [cytosol] => 5-S-glutathionyl-aminochrome reduced [cytosol]
   Genes: GSTK1

481. (reversible) (No18)
   2.0276e-07 prot_P28161 [extracellular] + pmet_HMR_6815_REV [cytosol] => 5-S-glutathionyl-aminochrome reduced [cytosol]
   Genes: GSTM2

482. (reversible) (No19)
   2.0276e-07 prot_P08263 [extracellular] + pmet_HMR_6815_REV [cytosol] => 5-S-glutathionyl-aminochrome reduced [cytosol]
   Genes: GSTA1

483. (reversible) (No20)
   2.0276e-07 prot_P09210 [extracellular] + pmet_HMR_6815_REV [cytosol] => 5-S-glutathionyl-aminochrome reduced [cytosol]
   Genes: GSTA2

484. (No2)
   8.0283e-06 prot_P07202 [extracellular] + pmet_HMR_6813 [cytosol] => dopaminochrome [cytosol] + H+ [cytosol] + 2 H2O [cytosol]
   Genes: TPO

485. (No3)
   2.9026e-07 prot_P30041 [extracellular] + pmet_HMR_6813 [cytosol] => dopaminochrome [cytosol] + H+ [cytosol] + 2 H2O [cytosol]
   Genes: PRDX6

486. (No4)
   4.5314e-05 prot_P11678 [extracellular] + pmet_HMR_6813 [cytosol] => dopaminochrome [cytosol] + H+ [cytosol] + 2 H2O [cytosol]
   Genes: EPX

487. (No5)
   4.5314e-05 prot_P22079 [extracellular] + pmet_HMR_6813 [cytosol] => dopaminochrome [cytosol] + H+ [cytosol] + 2 H2O [cytosol]
   Genes: LPO

488. (No2)
   2.8935e-08 prot_Q9H4Y5 [extracellular] + pmet_HMR_6811 [cytosol] => dopamine-O-quinone [cytosol] + GSH [cytosol]
   Genes: GSTO2

489. (No3)
   2.8935e-08 prot_P09211 [extracellular] + pmet_HMR_6811 [cytosol] => dopamine-O-quinone [cytosol] + GSH [cytosol]
   Genes: GSTP1

490. (No4)
   2.8935e-08 prot_Q99735 [extracellular] + pmet_HMR_6811 [cytosol] => dopamine-O-quinone [cytosol] + GSH [cytosol]
   Genes: MGST2

491. (No5)
   2.8935e-08 prot_O43708 [extracellular] + pmet_HMR_6811 [cytosol] => dopamine-O-quinone [cytosol] + GSH [cytosol]
   Genes: GSTZ1

492. (No6)
   2.8935e-08 prot_P0CG30 [extracellular] + pmet_HMR_6811 [cytosol] => dopamine-O-quinone [cytosol] + GSH [cytosol]
   Genes: GSTT2B

493. (No7)
   2.8935e-08 prot_P09488 [extracellular] + pmet_HMR_6811 [cytosol] => dopamine-O-quinone [cytosol] + GSH [cytosol]
   Genes: GSTM1

494. (No8)
   2.8935e-08 prot_P46439 [extracellular] + pmet_HMR_6811 [cytosol] => dopamine-O-quinone [cytosol] + GSH [cytosol]
   Genes: GSTM5

495. (No9)
   2.8935e-08 prot_P21266 [extracellular] + pmet_HMR_6811 [cytosol] => dopamine-O-quinone [cytosol] + GSH [cytosol]
   Genes: GSTM3

496. (No10)
   2.8935e-08 prot_O14880 [extracellular] + pmet_HMR_6811 [cytosol] => dopamine-O-quinone [cytosol] + GSH [cytosol]
   Genes: MGST3

497. (No11)
   2.8935e-08 prot_P78417 [extracellular] + pmet_HMR_6811 [cytosol] => dopamine-O-quinone [cytosol] + GSH [cytosol]
   Genes: GSTO1

498. (No12)
   2.8935e-08 prot_O60760 [extracellular] + pmet_HMR_6811 [cytosol] => dopamine-O-quinone [cytosol] + GSH [cytosol]
   Genes: HPGDS

499. (No13)
   2.8935e-08 prot_Q03013 [extracellular] + pmet_HMR_6811 [cytosol] => dopamine-O-quinone [cytosol] + GSH [cytosol]
   Genes: GSTM4

500. (No14)
   2.8935e-08 prot_O15217 [extracellular] + pmet_HMR_6811 [cytosol] => dopamine-O-quinone [cytosol] + GSH [cytosol]
   Genes: GSTA4

501. (No15)
   2.8935e-08 prot_Q16772 [extracellular] + pmet_HMR_6811 [cytosol] => dopamine-O-quinone [cytosol] + GSH [cytosol]
   Genes: GSTA3

502. (No16)
   2.8935e-08 prot_Q7RTV2 [extracellular] + pmet_HMR_6811 [cytosol] => dopamine-O-quinone [cytosol] + GSH [cytosol]
   Genes: GSTA5

503. (No17)
   2.8935e-08 prot_Q9Y2Q3 [extracellular] + pmet_HMR_6811 [cytosol] => dopamine-O-quinone [cytosol] + GSH [cytosol]
   Genes: GSTK1

504. (No18)
   2.8935e-08 prot_P28161 [extracellular] + pmet_HMR_6811 [cytosol] => dopamine-O-quinone [cytosol] + GSH [cytosol]
   Genes: GSTM2

505. (No19)
   2.8935e-08 prot_P08263 [extracellular] + pmet_HMR_6811 [cytosol] => dopamine-O-quinone [cytosol] + GSH [cytosol]
   Genes: GSTA1

506. (No20)
   2.8935e-08 prot_P09210 [extracellular] + pmet_HMR_6811 [cytosol] => dopamine-O-quinone [cytosol] + GSH [cytosol]
   Genes: GSTA2

507. (reversible) (No2)
   2.0276e-07 prot_Q9H4Y5 [extracellular] + pmet_HMR_6811_REV [cytosol] => 5-S-glutathionyl-dopamine [cytosol]
   Genes: GSTO2

508. (reversible) (No3)
   2.0276e-07 prot_P09211 [extracellular] + pmet_HMR_6811_REV [cytosol] => 5-S-glutathionyl-dopamine [cytosol]
   Genes: GSTP1

509. (reversible) (No4)
   2.0276e-07 prot_Q99735 [extracellular] + pmet_HMR_6811_REV [cytosol] => 5-S-glutathionyl-dopamine [cytosol]
   Genes: MGST2

510. (reversible) (No5)
   2.0276e-07 prot_O43708 [extracellular] + pmet_HMR_6811_REV [cytosol] => 5-S-glutathionyl-dopamine [cytosol]
   Genes: GSTZ1

511. (reversible) (No6)
   2.0276e-07 prot_P0CG30 [extracellular] + pmet_HMR_6811_REV [cytosol] => 5-S-glutathionyl-dopamine [cytosol]
   Genes: GSTT2B

512. (reversible) (No7)
   2.0276e-07 prot_P09488 [extracellular] + pmet_HMR_6811_REV [cytosol] => 5-S-glutathionyl-dopamine [cytosol]
   Genes: GSTM1

513. (reversible) (No8)
   2.0276e-07 prot_P46439 [extracellular] + pmet_HMR_6811_REV [cytosol] => 5-S-glutathionyl-dopamine [cytosol]
   Genes: GSTM5

514. (reversible) (No9)
   2.0276e-07 prot_P21266 [extracellular] + pmet_HMR_6811_REV [cytosol] => 5-S-glutathionyl-dopamine [cytosol]
   Genes: GSTM3

515. (reversible) (No10)
   2.0276e-07 prot_O14880 [extracellular] + pmet_HMR_6811_REV [cytosol] => 5-S-glutathionyl-dopamine [cytosol]
   Genes: MGST3

516. (reversible) (No11)
   2.0276e-07 prot_P78417 [extracellular] + pmet_HMR_6811_REV [cytosol] => 5-S-glutathionyl-dopamine [cytosol]
   Genes: GSTO1

517. (reversible) (No12)
   2.0276e-07 prot_O60760 [extracellular] + pmet_HMR_6811_REV [cytosol] => 5-S-glutathionyl-dopamine [cytosol]
   Genes: HPGDS

518. (reversible) (No13)
   2.0276e-07 prot_Q03013 [extracellular] + pmet_HMR_6811_REV [cytosol] => 5-S-glutathionyl-dopamine [cytosol]
   Genes: GSTM4

519. (reversible) (No14)
   2.0276e-07 prot_O15217 [extracellular] + pmet_HMR_6811_REV [cytosol] => 5-S-glutathionyl-dopamine [cytosol]
   Genes: GSTA4

520. (reversible) (No15)
   2.0276e-07 prot_Q16772 [extracellular] + pmet_HMR_6811_REV [cytosol] => 5-S-glutathionyl-dopamine [cytosol]
   Genes: GSTA3

521. (reversible) (No16)
   2.0276e-07 prot_Q7RTV2 [extracellular] + pmet_HMR_6811_REV [cytosol] => 5-S-glutathionyl-dopamine [cytosol]
   Genes: GSTA5

522. (reversible) (No17)
   2.0276e-07 prot_Q9Y2Q3 [extracellular] + pmet_HMR_6811_REV [cytosol] => 5-S-glutathionyl-dopamine [cytosol]
   Genes: GSTK1

523. (reversible) (No18)
   2.0276e-07 prot_P28161 [extracellular] + pmet_HMR_6811_REV [cytosol] => 5-S-glutathionyl-dopamine [cytosol]
   Genes: GSTM2

524. (reversible) (No19)
   2.0276e-07 prot_P08263 [extracellular] + pmet_HMR_6811_REV [cytosol] => 5-S-glutathionyl-dopamine [cytosol]
   Genes: GSTA1

525. (reversible) (No20)
   2.0276e-07 prot_P09210 [extracellular] + pmet_HMR_6811_REV [cytosol] => 5-S-glutathionyl-dopamine [cytosol]
   Genes: GSTA2

526. (reversible) (No2)
   2.8935e-08 prot_Q9H4Y5 [extracellular] + pmet_HMR_6723_REV [cytosol] => 3-hydroxykynurenine-O-beta-D-glucoside [cytosol] + GSH [cytosol]
   Genes: GSTO2

527. (reversible) (No3)
   2.8935e-08 prot_P09211 [extracellular] + pmet_HMR_6723_REV [cytosol] => 3-hydroxykynurenine-O-beta-D-glucoside [cytosol] + GSH [cytosol]
   Genes: GSTP1

528. (reversible) (No4)
   2.8935e-08 prot_Q99735 [extracellular] + pmet_HMR_6723_REV [cytosol] => 3-hydroxykynurenine-O-beta-D-glucoside [cytosol] + GSH [cytosol]
   Genes: MGST2

529. (reversible) (No5)
   2.8935e-08 prot_O43708 [extracellular] + pmet_HMR_6723_REV [cytosol] => 3-hydroxykynurenine-O-beta-D-glucoside [cytosol] + GSH [cytosol]
   Genes: GSTZ1

530. (reversible) (No6)
   2.8935e-08 prot_P0CG30 [extracellular] + pmet_HMR_6723_REV [cytosol] => 3-hydroxykynurenine-O-beta-D-glucoside [cytosol] + GSH [cytosol]
   Genes: GSTT2B

531. (reversible) (No7)
   2.8935e-08 prot_P09488 [extracellular] + pmet_HMR_6723_REV [cytosol] => 3-hydroxykynurenine-O-beta-D-glucoside [cytosol] + GSH [cytosol]
   Genes: GSTM1

532. (reversible) (No8)
   2.8935e-08 prot_P46439 [extracellular] + pmet_HMR_6723_REV [cytosol] => 3-hydroxykynurenine-O-beta-D-glucoside [cytosol] + GSH [cytosol]
   Genes: GSTM5

533. (reversible) (No9)
   2.8935e-08 prot_P21266 [extracellular] + pmet_HMR_6723_REV [cytosol] => 3-hydroxykynurenine-O-beta-D-glucoside [cytosol] + GSH [cytosol]
   Genes: GSTM3

534. (reversible) (No10)
   2.8935e-08 prot_O14880 [extracellular] + pmet_HMR_6723_REV [cytosol] => 3-hydroxykynurenine-O-beta-D-glucoside [cytosol] + GSH [cytosol]
   Genes: MGST3

535. (reversible) (No11)
   2.8935e-08 prot_P78417 [extracellular] + pmet_HMR_6723_REV [cytosol] => 3-hydroxykynurenine-O-beta-D-glucoside [cytosol] + GSH [cytosol]
   Genes: GSTO1

536. (reversible) (No12)
   2.8935e-08 prot_O60760 [extracellular] + pmet_HMR_6723_REV [cytosol] => 3-hydroxykynurenine-O-beta-D-glucoside [cytosol] + GSH [cytosol]
   Genes: HPGDS

537. (reversible) (No13)
   2.8935e-08 prot_Q03013 [extracellular] + pmet_HMR_6723_REV [cytosol] => 3-hydroxykynurenine-O-beta-D-glucoside [cytosol] + GSH [cytosol]
   Genes: GSTM4

538. (reversible) (No14)
   2.8935e-08 prot_O15217 [extracellular] + pmet_HMR_6723_REV [cytosol] => 3-hydroxykynurenine-O-beta-D-glucoside [cytosol] + GSH [cytosol]
   Genes: GSTA4

539. (reversible) (No15)
   2.8935e-08 prot_Q16772 [extracellular] + pmet_HMR_6723_REV [cytosol] => 3-hydroxykynurenine-O-beta-D-glucoside [cytosol] + GSH [cytosol]
   Genes: GSTA3

540. (reversible) (No16)
   2.8935e-08 prot_Q7RTV2 [extracellular] + pmet_HMR_6723_REV [cytosol] => 3-hydroxykynurenine-O-beta-D-glucoside [cytosol] + GSH [cytosol]
   Genes: GSTA5

541. (reversible) (No17)
   2.8935e-08 prot_Q9Y2Q3 [extracellular] + pmet_HMR_6723_REV [cytosol] => 3-hydroxykynurenine-O-beta-D-glucoside [cytosol] + GSH [cytosol]
   Genes: GSTK1

542. (reversible) (No18)
   2.8935e-08 prot_P28161 [extracellular] + pmet_HMR_6723_REV [cytosol] => 3-hydroxykynurenine-O-beta-D-glucoside [cytosol] + GSH [cytosol]
   Genes: GSTM2

543. (reversible) (No19)
   2.8935e-08 prot_P08263 [extracellular] + pmet_HMR_6723_REV [cytosol] => 3-hydroxykynurenine-O-beta-D-glucoside [cytosol] + GSH [cytosol]
   Genes: GSTA1

544. (reversible) (No20)
   2.8935e-08 prot_P09210 [extracellular] + pmet_HMR_6723_REV [cytosol] => 3-hydroxykynurenine-O-beta-D-glucoside [cytosol] + GSH [cytosol]
   Genes: GSTA2

545. (No2)
   pmet_HMR_6723 [cytosol] + 2.0276e-07 prot_Q9H4Y5 [extracellular] => glutathionyl-3-hydroxykynurenine glucoside [cytosol] + H2O [cytosol]
   Genes: GSTO2

546. (No3)
   pmet_HMR_6723 [cytosol] + 2.0276e-07 prot_P09211 [extracellular] => glutathionyl-3-hydroxykynurenine glucoside [cytosol] + H2O [cytosol]
   Genes: GSTP1

547. (No4)
   pmet_HMR_6723 [cytosol] + 2.0276e-07 prot_Q99735 [extracellular] => glutathionyl-3-hydroxykynurenine glucoside [cytosol] + H2O [cytosol]
   Genes: MGST2

548. (No5)
   pmet_HMR_6723 [cytosol] + 2.0276e-07 prot_O43708 [extracellular] => glutathionyl-3-hydroxykynurenine glucoside [cytosol] + H2O [cytosol]
   Genes: GSTZ1

549. (No6)
   pmet_HMR_6723 [cytosol] + 2.0276e-07 prot_P0CG30 [extracellular] => glutathionyl-3-hydroxykynurenine glucoside [cytosol] + H2O [cytosol]
   Genes: GSTT2B

550. (No7)
   pmet_HMR_6723 [cytosol] + 2.0276e-07 prot_P09488 [extracellular] => glutathionyl-3-hydroxykynurenine glucoside [cytosol] + H2O [cytosol]
   Genes: GSTM1

551. (No8)
   pmet_HMR_6723 [cytosol] + 2.0276e-07 prot_P46439 [extracellular] => glutathionyl-3-hydroxykynurenine glucoside [cytosol] + H2O [cytosol]
   Genes: GSTM5

552. (No9)
   pmet_HMR_6723 [cytosol] + 2.0276e-07 prot_P21266 [extracellular] => glutathionyl-3-hydroxykynurenine glucoside [cytosol] + H2O [cytosol]
   Genes: GSTM3

553. (No10)
   pmet_HMR_6723 [cytosol] + 2.0276e-07 prot_O14880 [extracellular] => glutathionyl-3-hydroxykynurenine glucoside [cytosol] + H2O [cytosol]
   Genes: MGST3

554. (No11)
   pmet_HMR_6723 [cytosol] + 2.0276e-07 prot_P78417 [extracellular] => glutathionyl-3-hydroxykynurenine glucoside [cytosol] + H2O [cytosol]
   Genes: GSTO1

555. (No12)
   pmet_HMR_6723 [cytosol] + 2.0276e-07 prot_O60760 [extracellular] => glutathionyl-3-hydroxykynurenine glucoside [cytosol] + H2O [cytosol]
   Genes: HPGDS

556. (No13)
   pmet_HMR_6723 [cytosol] + 2.0276e-07 prot_Q03013 [extracellular] => glutathionyl-3-hydroxykynurenine glucoside [cytosol] + H2O [cytosol]
   Genes: GSTM4

557. (No14)
   pmet_HMR_6723 [cytosol] + 2.0276e-07 prot_O15217 [extracellular] => glutathionyl-3-hydroxykynurenine glucoside [cytosol] + H2O [cytosol]
   Genes: GSTA4

558. (No15)
   pmet_HMR_6723 [cytosol] + 2.0276e-07 prot_Q16772 [extracellular] => glutathionyl-3-hydroxykynurenine glucoside [cytosol] + H2O [cytosol]
   Genes: GSTA3

559. (No16)
   pmet_HMR_6723 [cytosol] + 2.0276e-07 prot_Q7RTV2 [extracellular] => glutathionyl-3-hydroxykynurenine glucoside [cytosol] + H2O [cytosol]
   Genes: GSTA5

560. (No17)
   pmet_HMR_6723 [cytosol] + 2.0276e-07 prot_Q9Y2Q3 [extracellular] => glutathionyl-3-hydroxykynurenine glucoside [cytosol] + H2O [cytosol]
   Genes: GSTK1

561. (No18)
   pmet_HMR_6723 [cytosol] + 2.0276e-07 prot_P28161 [extracellular] => glutathionyl-3-hydroxykynurenine glucoside [cytosol] + H2O [cytosol]
   Genes: GSTM2

562. (No19)
   pmet_HMR_6723 [cytosol] + 2.0276e-07 prot_P08263 [extracellular] => glutathionyl-3-hydroxykynurenine glucoside [cytosol] + H2O [cytosol]
   Genes: GSTA1

563. (No20)
   pmet_HMR_6723 [cytosol] + 2.0276e-07 prot_P09210 [extracellular] => glutathionyl-3-hydroxykynurenine glucoside [cytosol] + H2O [cytosol]
   Genes: GSTA2

564. (arm)
   3-hydroxy-L-kynurenine + AKG => pmet_HMR_4246  (cytosol)
   Genes: AADAT or KYAT3 or KYAT1

565. (No1)
   6.3131e-07 prot_Q8N5Z0 [extracellular] + pmet_HMR_4246 [cytosol] => glutamate [cytosol] + H2O [cytosol] + xanthurenate [cytosol]
   Genes: AADAT

566. (reversible) (arm)
   glutamate + phenylpyruvate => pmet_HMR_6725_REV  (cytosol)
   Genes: GOT1 or GOT2 or TAT

567. (reversible) (No1)
   8.6266e-07 prot_P17174 [extracellular] + pmet_HMR_6725_REV [cytosol] => AKG [cytosol] + phenylalanine [cytosol]
   Genes: GOT1

568. (arm)
   AKG + phenylalanine => pmet_HMR_6725  (cytosol)
   Genes: GOT1 or GOT2 or TAT

569. (No1)
   8.6266e-07 prot_P17174 [extracellular] + pmet_HMR_6725 [cytosol] => glutamate [cytosol] + phenylpyruvate [cytosol]
   Genes: GOT1

570. (No1)
   O2 [cytosol] + phenylpyruvate [cytosol] + 0.00012626 prot_P32754 [extracellular] => 2-hydroxyphenylacetate [cytosol] + CO2 [cytosol]
   Genes: HPD

571. (No1)
   phenylpyruvate [cytosol] + 0.00061728 prot_P14174 [extracellular] => 2-hydroxy-3-phenylpropenoate [cytosol]
   Genes: MIF

572. (No2)
   6.3131e-07 prot_P00505 [extracellular] + pmet_HMR_6725 [cytosol] => glutamate [cytosol] + phenylpyruvate [cytosol]
   Genes: GOT2

573. (No3)
   3.3467e-06 prot_P17735 [extracellular] + pmet_HMR_6725 [cytosol] => glutamate [cytosol] + phenylpyruvate [cytosol]
   Genes: TAT

574. (arm)
   AKG + tyrosine => pmet_HMR_6768  (cytosol)
   Genes: GOT1 or GOT2 or TAT

575. (No1)
   8.6266e-07 prot_P17174 [extracellular] + pmet_HMR_6768 [cytosol] => 4-hydroxyphenylpyruvate [cytosol] + glutamate [cytosol]
   Genes: GOT1

576. (R)-4-Hydroxyphenyllactate Dehydrogenase, EC 1.1.1.222, 1.1.1.237
   4-hydroxyphenylpyruvate + H+ + NADH => 4-hydroxyphenyllactate + NAD+  (cytosol)

577. HMR_6783
   4-hydroxyphenyllactate => 4-coumarate + H2O  (cytosol)

578. HMR_6784, EC 6.2.1.12
   4-coumarate + ATP + CoA => 4-coumaroyl-CoA + AMP + PPi  (cytosol)

579. HMR 6785
   4-coumaroyl-CoA + CoA + H2O + NAD+ => 4-hydroxybenzoyl-CoA + acetyl-CoA + H+ + NADH  (cytosol)

580. 4-Hydroxybenzoyl Coenzyme A Hydrolase, EC 3.1.2.23
   4-hydroxybenzoyl-CoA + H2O => 4-hydroxybenzoate + CoA + H+  (cytosol)

581. (No1)
   4-hydroxyphenylpyruvate [cytosol] + 5.6805e-08 prot_P14174 [extracellular] => 2-hydroxy-3-(4-hydroxyphenyl)propenoate [cytosol]
   Genes: MIF

582. (No1)
   4-hydroxyphenylpyruvate [cytosol] + O2 [cytosol] + 0.00012626 prot_P32754 [extracellular] => CO2 [cytosol] + homogentisate [cytosol]
   Genes: HPD

583. (No1)
   homogentisate [cytosol] + O2 [cytosol] + 4.32e-06 prot_Q93099 [extracellular] => 4-maleylacetoacetate [cytosol] + H+ [cytosol]
   Genes: HGD

584. (No1)
   4-maleylacetoacetate [cytosol] + 5.9866e-07 prot_O43708 [extracellular] => fumarylacetoacetate [cytosol]
   Genes: GSTZ1

585. (No1)
   fumarylacetoacetate [cytosol] + H2O [cytosol] + 1.2889e-07 prot_P16930 [extracellular] => acetoacetate [cytosol] + fumarate [cytosol] + H+ [cytosol]
   Genes: FAH

586. (No2)
   6.3131e-07 prot_P00505 [extracellular] + pmet_HMR_6768 [cytosol] => 4-hydroxyphenylpyruvate [cytosol] + glutamate [cytosol]
   Genes: GOT2

587. (No3)
   3.3467e-06 prot_P17735 [extracellular] + pmet_HMR_6768 [cytosol] => 4-hydroxyphenylpyruvate [cytosol] + glutamate [cytosol]
   Genes: TAT

588. (reversible) (arm)
   AKG + kynurenine => pmet_HMR_4222_REV  (cytosol)
   Genes: AADAT or KYAT3 or KYAT1

589. (reversible) (No1)
   6.3131e-07 prot_Q8N5Z0 [extracellular] + pmet_HMR_4222_REV [cytosol] => 4-hydroxy-2-quinolinecarboxylic acid [cytosol] + glutamate [cytosol] + H2O [cytosol]
   Genes: AADAT

590. (reversible) (No2)
   6.3131e-07 prot_Q6YP21 [extracellular] + pmet_HMR_4222_REV [cytosol] => 4-hydroxy-2-quinolinecarboxylic acid [cytosol] + glutamate [cytosol] + H2O [cytosol]
   Genes: KYAT3

591. (reversible) (No3)
   6.3131e-07 prot_Q16773 [extracellular] + pmet_HMR_4222_REV [cytosol] => 4-hydroxy-2-quinolinecarboxylic acid [cytosol] + glutamate [cytosol] + H2O [cytosol]
   Genes: KYAT1

592. (No1)
   O2 [cytosol] + phenylalanine [cytosol] + tetrahydrobiopterin [cytosol] + 4.2215e-05 prot_P00439 [extracellular] => dihydrobiopterin [cytosol] + H2O [cytosol] + tyrosine [cytosol]
   Genes: PAH

593. (No1)
   O2 [cytosol] + tetrahydrobiopterin [cytosol] + tyrosine [cytosol] + 0.00047893 prot_P07101 [extracellular] => dihydrobiopterin [cytosol] + H2O [cytosol] + L-dopa [cytosol]
   Genes: TH

594. (No1)
   2 H+ [cytosol] + O2 [cytosol] + tyrosine [cytosol] + 9.6106e-06 prot_P14679 [extracellular] => H2O [cytosol] + L-dopa [cytosol]
   Genes: TYR

595. (No1)
   H2O [cytosol] + O2 [cytosol] + tyrosine [cytosol] + 1.0684e-05 prot_Q96RQ9 [extracellular] => 4-hydroxyphenylpyruvate [cytosol] + H+ [cytosol] + H2O2 [cytosol] + NH3 [cytosol]
   Genes: IL4I1

596. (No1)
   H+ [cytosol] + tyrosine [cytosol] + 0.00011201 prot_P20711 [extracellular] => CO2 [cytosol] + tyramine [cytosol]
   Genes: DDC

597. (arm)
   SAM + tyramine => pmet_HMR_6788  (cytosol)
   Genes: COMT or LRRC51 or INMT or TOMT

598. (No1)
   0.00028058 prot_P21964 [extracellular] + pmet_HMR_6788 [cytosol] => H+ [cytosol] + N-methyltyramine [cytosol] + SAH [cytosol]
   Genes: COMT

599. HMR_6802, EC 2.1.1.-
   N-methyltyramine + SAM => H+ + hordenine + SAH  (cytosol)

600. (No1)
   hordenine [cytosol] + O2 [cytosol] + 9.6106e-06 prot_P14679 [extracellular] => H2O [cytosol] + N,N-dimethyldopaminequinone [cytosol]
   Genes: TYR

601. (reversible)
   N,N-dimethyldopaminequinone => 2 H+ + N,N-dimethylindoliumolate  (cytosol)

602. HMR_6806
   2 H+ + N,N-dimethylindoliumolate => N,N-dimethyldopaminequinone  (cytosol)

603. (No2)
   0.00028058 prot_Q8WZ04 [extracellular] + pmet_HMR_6788 [cytosol] => H+ [cytosol] + N-methyltyramine [cytosol] + SAH [cytosol]
   Genes: LRRC51

604. (No3)
   7.5689e-05 prot_O95050 [extracellular] + pmet_HMR_6788 [cytosol] => H+ [cytosol] + N-methyltyramine [cytosol] + SAH [cytosol]
   Genes: INMT

605. (arm)
   H2O + O2 + tyramine => pmet_HMR_6789  (cytosol)
   Genes: AOC1 or MAOB or AOC3 or AOC2 or MAOA

606. (No1)
   6.9444e-05 prot_P19801 [extracellular] + pmet_HMR_6789 [cytosol] => 4-hydroxyphenylacetaldehyde [cytosol] + H+ [cytosol] + H2O2 [cytosol] + NH3 [cytosol]
   Genes: AOC1

607. (arm)
   4-hydroxyphenylacetaldehyde + H2O + NAD+ => pmet_HMR_6790  (cytosol)
   Genes: ALDH3B1 or ALDH3A1 or ALDH3B2 or ALDH1A3

608. (No1)
   6.132e-06 prot_P43353 [extracellular] + pmet_HMR_6790 [cytosol] => 4-hydroxyphenylacetate [cytosol] + 2 H+ [cytosol] + NADH [cytosol]
   Genes: ALDH3B1

609. (reversible)
   4-hydroxyphenylacetate + nitrite => 4-hydroxy-3-nitrophenylacetate + 2 H+  (cytosol)

610. HMR_6792
   4-hydroxy-3-nitrophenylacetate + 2 H+ => 4-hydroxyphenylacetate + nitrite  (cytosol)

611. (No2)
   6.132e-06 prot_P30838 [extracellular] + pmet_HMR_6790 [cytosol] => 4-hydroxyphenylacetate [cytosol] + 2 H+ [cytosol] + NADH [cytosol]
   Genes: ALDH3A1

612. (No3)
   6.132e-06 prot_P48448 [extracellular] + pmet_HMR_6790 [cytosol] => 4-hydroxyphenylacetate [cytosol] + 2 H+ [cytosol] + NADH [cytosol]
   Genes: ALDH3B2

613. (No4)
   6.132e-06 prot_P47895 [extracellular] + pmet_HMR_6790 [cytosol] => 4-hydroxyphenylacetate [cytosol] + 2 H+ [cytosol] + NADH [cytosol]
   Genes: ALDH1A3

614. (arm)
   4-hydroxyphenylacetaldehyde + H2O + NADP+ => pmet_HMR_6791  (cytosol)
   Genes: ALDH3B1 or ALDH3A1 or ALDH3B2 or ALDH1A3

615. (No1)
   7.1592e-06 prot_P43353 [extracellular] + pmet_HMR_6791 [cytosol] => 4-hydroxyphenylacetate [cytosol] + 2 H+ [cytosol] + NADPH [cytosol]
   Genes: ALDH3B1

616. (No2)
   7.1592e-06 prot_P30838 [extracellular] + pmet_HMR_6791 [cytosol] => 4-hydroxyphenylacetate [cytosol] + 2 H+ [cytosol] + NADPH [cytosol]
   Genes: ALDH3A1

617. (No3)
   7.1592e-06 prot_P48448 [extracellular] + pmet_HMR_6791 [cytosol] => 4-hydroxyphenylacetate [cytosol] + 2 H+ [cytosol] + NADPH [cytosol]
   Genes: ALDH3B2

618. (No4)
   7.1592e-06 prot_P47895 [extracellular] + pmet_HMR_6791 [cytosol] => 4-hydroxyphenylacetate [cytosol] + 2 H+ [cytosol] + NADPH [cytosol]
   Genes: ALDH1A3

619. (No2)
   5.2411e-05 prot_P27338 [extracellular] + pmet_HMR_6789 [cytosol] => 4-hydroxyphenylacetaldehyde [cytosol] + H+ [cytosol] + H2O2 [cytosol] + NH3 [cytosol]
   Genes: MAOB

620. (No3)
   2.5253e-06 prot_Q16853 [extracellular] + pmet_HMR_6789 [cytosol] => 4-hydroxyphenylacetaldehyde [cytosol] + H+ [cytosol] + H2O2 [cytosol] + NH3 [cytosol]
   Genes: AOC3

621. (No4)
   2.5253e-06 prot_O75106 [extracellular] + pmet_HMR_6789 [cytosol] => 4-hydroxyphenylacetaldehyde [cytosol] + H+ [cytosol] + H2O2 [cytosol] + NH3 [cytosol]
   Genes: AOC2

622. (No5)
   5.2411e-05 prot_P21397 [extracellular] + pmet_HMR_6789 [cytosol] => 4-hydroxyphenylacetaldehyde [cytosol] + H+ [cytosol] + H2O2 [cytosol] + NH3 [cytosol]
   Genes: MAOA

623. (No1)
   O2 [cytosol] + tyrosine [cytosol] + 9.6106e-06 prot_P14679 [extracellular] => H2O [cytosol] + L-dopaquinone [cytosol]
   Genes: TYR

624. (arm)
   O2 + phenylalanine => pmet_HMR_7628  (cytosol)
   Genes: PRDX6 or EPX or PXDN or PXDNL or LPO

625. (No1)
   1.3275e-08 prot_P30041 [extracellular] + pmet_HMR_7628 [cytosol] => 2-phenylacetamide [cytosol] + CO2 [cytosol] + H2O [cytosol]
   Genes: PRDX6

626. (No1)
   2-phenylacetamide [cytosol] + H2O [cytosol] + 3.0864e-05 prot_Q6GMR7 [extracellular] => H+ [cytosol] + NH3 [cytosol] + phenylacetate [cytosol]
   Genes: FAAH2

627. HMR_8794
   ATP + CoA + phenylacetate => AMP + phenylacetyl-CoA + PPi  (cytosol)

628. HMR_8795
   glutamine + phenylacetyl-CoA => CoA + phenylacetylglutamine  (cytosol)

629. (No1)
   glycine [cytosol] + phenylacetyl-CoA [cytosol] + 8.6806e-05 prot_Q6IB77 [extracellular] => CoA [cytosol] + phenylacetylglycine [cytosol]
   Genes: GLYAT

630. (No2)
   2.0425e-05 prot_P11678 [extracellular] + pmet_HMR_7628 [cytosol] => 2-phenylacetamide [cytosol] + CO2 [cytosol] + H2O [cytosol]
   Genes: EPX

631. (No3)
   2.0425e-05 prot_Q92626 [extracellular] + pmet_HMR_7628 [cytosol] => 2-phenylacetamide [cytosol] + CO2 [cytosol] + H2O [cytosol]
   Genes: PXDN

632. (No4)
   2.0425e-05 prot_A1KZ92 [extracellular] + pmet_HMR_7628 [cytosol] => 2-phenylacetamide [cytosol] + CO2 [cytosol] + H2O [cytosol]
   Genes: PXDNL

633. (No5)
   2.0425e-05 prot_P22079 [extracellular] + pmet_HMR_7628 [cytosol] => 2-phenylacetamide [cytosol] + CO2 [cytosol] + H2O [cytosol]
   Genes: LPO

634. (No1)
   O2 [cytosol] + phenylalanine [cytosol] + tetrahydrobiopterin [cytosol] + 4.2215e-05 prot_P00439 [extracellular] => 4alpha-hydroxytetrahydrobiopterin [cytosol] + tyrosine [cytosol]
   Genes: PAH

635. (reversible) (No2)
   2.5253e-06 prot_P00505 [extracellular] + pmet_HMR_6725_REV [cytosol] => AKG [cytosol] + phenylalanine [cytosol]
   Genes: GOT2

636. (reversible) (No3)
   0.00010443 prot_P17735 [extracellular] + pmet_HMR_6725_REV [cytosol] => AKG [cytosol] + phenylalanine [cytosol]
   Genes: TAT

637. (No2)
   2.2474e-07 prot_Q6YP21 [extracellular] + pmet_HMR_4246 [cytosol] => glutamate [cytosol] + H2O [cytosol] + xanthurenate [cytosol]
   Genes: KYAT3

638. (No3)
   6.3131e-07 prot_Q16773 [extracellular] + pmet_HMR_4246 [cytosol] => glutamate [cytosol] + H2O [cytosol] + xanthurenate [cytosol]
   Genes: KYAT1